Streptomycin biosynthesis - Yersinia enterocolitica subsp. palearctica Y11 (serotype:0:3)
KEGG pathway yey00521
Organism: Yersinia enterocolitica subsp. palearctica Y11 (serotype:0:3) (Prokaryotes > Bacteria > Enterobacteria > Yersinia)
Genes are placed on KEGG's reference pathway by orthology. The organism may not use every step.
Class: Metabolism > Biosynthesis of other secondary metabolites

Streptomycin is an aminocyclitol-aminoglycoside antibiotic produced by Streptomyces griseus. Streptomycin consists of aminocyclitol (streptidine), 6-deoxyhexose (streptose), and N-methyl-L-glucosamine moieties, which are formed by independent biosynthetic pathways. All of the moieties are derived from D-glucose. The streptidine moiety is synthesized via myo-inositol, which is then oxidized at C-1 and transaminated to give scyllo-inosamine. After phosphorylation, the compound is transamidinated by arginine. The same procedure is repeated at the C-3 position. The streptose moiety is made from D-glucose via a dTDP-glucose pathway. The exact biosynthetic route for the N-methyl-L-glucosamine moiety is unknown, though the biosynthetic gene cluster have been proposed.

dTDP-L-Rha biosynthesis, Glc-1P => dTDP-L-Rha (module M00793, complete in this genome):
Step 1: D-Glucose 1-phosphate => dTDP-glucose. dTTP + D-Glucose 1-phosphate <=> Diphosphate + dTDP-glucose (R02328, EC 2.7.7.24). Catalysed by glucose-1-phosphate thymidylyltransferase: Y11_16781, Y11_33721.
Step 2: dTDP-glucose => dTDP-4-oxo-6-deoxy-D-glucose. dTDP-glucose <=> dTDP-4-oxo-6-deoxy-D-glucose + H2O (R06513, EC 4.2.1.46). Catalysed by dTDP-glucose 4,6-dehydratase: Y11_33711.
Step 3: dTDP-4-oxo-6-deoxy-D-glucose <=> dTDP-4-dehydro-beta-L-rhamnose (R06514, EC 5.1.3.13). Catalysed by dTDP-4-dehydrorhamnose 3,5-epimerase: Y11_16731.
Step 4: dTDP-4-dehydro-beta-L-rhamnose => dTDP-L-rhamnose. dTDP-L-rhamnose + NADP+ <=> dTDP-4-dehydro-beta-L-rhamnose + NADPH + H+ (R02777, EC 1.1.1.133). Catalysed by dTDP-4-dehydrorhamnose reductase: Y11_16721.

Further reactions:
- D-Glucose 1-phosphate <=> D-Glucose 6-phosphate (R08639, EC 5.4.2.2). Catalysed by phosphoglucomutase: Y11_18871.
- 1D-myo-Inositol 3-phosphate => myo-Inositol. 1D-myo-Inositol 3-phosphate + H2O <=> myo-Inositol + Orthophosphate (R01187, EC 3.1.3.25). Catalysed by myo-inositol-1(or 4)-monophosphatase: Y11_09381, Y11_42681.
- myo-Inositol => 2,4,6/3,5-Pentahydroxycyclohexanone. myo-Inositol + NAD+ <=> 2,4,6/3,5-Pentahydroxycyclohexanone + NADH + H+ (R01183, EC 1.1.1.18). Catalysed by myo-inositol 2-dehydrogenase / D-chiro-inositol 1-dehydrogenase: Y11_31711.
- D-Glucose => D-Glucose 6-phosphate. ATP + D-Glucose <=> ADP + D-Glucose 6-phosphate (R00299, EC 2.7.1.2). Catalysed by glucokinase: Y11_00921.

Compounds on the reference map, across all species:
D-Glucose; D-Glucose 6-phosphate; D-Glucose 1-phosphate; myo-Inositol; Streptomycin; dTDP-4-dehydro-beta-L-rhamnose; 2,4,6/3,5-Pentahydroxycyclohexanone; dTDP-glucose; Streptidine 6-phosphate; Streptomycin 6-phosphate; 1-Amino-1-deoxy-scyllo-inositol; Dihydrostreptomycin 6-phosphate; 1-Amino-1-deoxy-scyllo-inositol 4-phosphate; 1-Guanidino-1-deoxy-scyllo-inositol 4-phosphate; 1D-1-Guanidino-3-amino-1,3-dideoxy-scyllo-inositol; dTDP-L-rhamnose; dTDP-L-dihydrostreptose; 1D-myo-Inositol 3-phosphate; 1-Guanidino-1-deoxy-scyllo-inositol; 1D-1-Guanidino-1-deoxy-3-dehydro-scyllo-inositol; O-(1->4)-alpha-L-Dihydrostreptosyl-streptidine 6-phosphate; NDP-N-methyl-L-glucosamine; N1-Amidinostreptamine 6-phosphate; dTDP-4-oxo-6-deoxy-D-glucose

Modules complete in this genome:
- dTDP-L-Rha biosynthesis, Glc-1P => dTDP-L-Rha (M00793)

Related pathways:
- Polyketide sugar unit biosynthesis
